A KEGG organism pathway
Organism: Yersinia enterocolitica (type O:5) YE53/03 (Prokaryotes > Bacteria > Enterobacteria > Yersinia)
Genes are placed on KEGG's reference pathway by orthology. The organism may not use every step.

Reaction sequence 1 (genes listed for only part of it):
1. L-Glutamate => 4-Aminobutanoate. L-Glutamate <=> 4-Aminobutanoate + CO2 (R00261, EC 4.1.1.15). Catalysed by glutamate decarboxylase: gadA (YE5303_02691).
2. 4-Aminobutanoate <=> Succinate semialdehyde. Reaction R01648 or R10178. No gene is listed for this step.
3. Succinate semialdehyde => Succinate. Succinate semialdehyde + NAD+ + H2O <=> Succinate + NADH + H+ (R00713, EC 1.2.1.16). Catalysed by succinate-semialdehyde dehydrogenase / glutarate-semialdehyde dehydrogenase: gabD (YE5303_01351). Alternatively: Succinate semialdehyde + NADP+ + H2O <=> Succinate + NADPH + H+ (R00714, EC 1.2.1.16, 1.2.1.79). Catalysed by succinate-semialdehyde dehydrogenase / glutarate-semialdehyde dehydrogenase: gabD.

Further reactions:
- L-Glutamate <=> Ammonia + 2-Oxoglutarate. L-Glutamate + NADP+ + H2O <=> 2-Oxoglutarate + Ammonia + NADPH + H+ (R00248, EC 1.4.1.13, 1.4.1.4). Catalysed by glutamate dehydrogenase (NADP+): gdhA (YE5303_38851); glutamate synthase (NADPH) large chain: gltB (YE5303_02281); glutamate synthase (NADPH) small chain: gltD (YE5303_02271).
- L-Glutamine + 2-Oxoglutarate => L-Glutamate. 2 L-Glutamate + NADP+ <=> L-Glutamine + 2-Oxoglutarate + NADPH + H+ (R00114, EC 1.4.1.13). Catalysed by glutamate synthase (NADPH) large chain: gltB; glutamate synthase (NADPH) small chain: gltD.
- L-Glutamate => L-Glutamine. ATP + L-Glutamate + Ammonia <=> ADP + Orthophosphate + L-Glutamine (R00253, EC 6.3.1.2). Catalysed by glutamine synthetase: glnA (YE5303_43241).
- L-Glutamine => Ammonia + L-Glutamate. L-Glutamine + H2O <=> L-Glutamate + Ammonia (R00256, EC 3.5.1.2, 6.3.5.5). Catalysed by glutaminase: YE5303_02711, YE5303_04291, YE5303_21601; carbamoyl-phosphate synthase large subunit: b0033 (YE5303_27151); carbamoyl-phosphate synthase small subunit: b0032 (YE5303_27161).
- L-Glutamine => Carbamoyl phosphate. 2 ATP + L-Glutamine + HCO3- + H2O <=> 2 ADP + Orthophosphate + L-Glutamate + Carbamoyl phosphate (R00575, EC 6.3.5.5). Catalysed by carbamoyl-phosphate synthase large subunit: b0033; carbamoyl-phosphate synthase small subunit: b0032.
- 2-Oxoglutaramate => 2-Oxoglutarate. 2-Oxoglutaramate + H2O <=> 2-Oxoglutarate + Ammonia (R00269, EC 3.5.1.3). Catalysed by omega-amidase: YE5303_36921.
- L-Glutamine => D-Glucosamine 6-phosphate. L-Glutamine + D-Fructose 6-phosphate <=> L-Glutamate + D-Glucosamine 6-phosphate (R00768, EC 2.6.1.16). Catalysed by glutamine---fructose-6-phosphate transaminase (isomerizing): glmS (YE5303_40541).
- L-Glutamine => 5-Phosphoribosylamine. 5-Phosphoribosylamine + Diphosphate + L-Glutamate <=> L-Glutamine + 5-Phospho-alpha-D-ribose 1-diphosphate + H2O (R01072, EC 2.4.2.14). Catalysed by amidophosphoribosyltransferase: purF (YE5303_11091).
- (S)-1-Pyrroline-5-carboxylate <=> L-Glutamate. (S)-1-Pyrroline-5-carboxylate + NAD+ + 2 H2O <=> L-Glutamate + NADH + H+ (R00707, EC 1.2.1.88). Catalysed by RHH-type transcriptional regulator, proline utilization regulon repressor / proline dehydrogenase / delta 1-pyrroline-5-carboxylate dehydrogenase: poaA (YE5303_23021).
- (S)-1-Pyrroline-5-carboxylate <=> L-Glutamate. (S)-1-Pyrroline-5-carboxylate + NADP+ + 2 H2O <=> L-Glutamate + NADPH + H+ (R00708, EC 1.2.1.88). Catalysed by RHH-type transcriptional regulator, proline utilization regulon repressor / proline dehydrogenase / delta 1-pyrroline-5-carboxylate dehydrogenase: poaA.
- L-Alanine <=> Pyruvate. L-Alanine + 2-Oxoglutarate <=> Pyruvate + L-Glutamate (R00258, EC 2.6.1.2). Catalysed by alanine-synthesizing transaminase: aat (YE5303_11311).
- 2-Oxosuccinamate => Oxaloacetate. 2-Oxosuccinamate + H2O <=> Oxaloacetate + Ammonia (R00348, EC 3.5.1.3). Catalysed by omega-amidase: YE5303_36921.
- L-Aspartate <=> Oxaloacetate. L-Aspartate + 2-Oxoglutarate <=> Oxaloacetate + L-Glutamate (R00355, EC 2.6.1.1). Catalysed by aspartate aminotransferase: aspC (YE5303_13991).
- L-Aspartate => Oxaloacetate. L-Aspartate + H2O + Oxygen <=> Oxaloacetate + Ammonia + Hydrogen peroxide (R00357, EC 1.4.3.16). Catalysed by L-aspartate oxidase: nadB (YE5303_07661).
- L-Aspartate => L-Asparagine. ATP + L-Aspartate + Ammonia <=> AMP + Diphosphate + L-Asparagine (R00483, EC 6.3.1.1). Catalysed by aspartate--ammonia ligase: asnA (YE5303_40691).
- L-Asparagine => L-Aspartate. L-Asparagine + H2O <=> L-Aspartate + Ammonia (R00485, EC 3.5.1.1). Catalysed by L-asparaginase: ansB (YE5303_13741), ansA (YE5303_17511).
- L-Aspartate => Fumarate. L-Aspartate <=> Fumarate + Ammonia (R00490, EC 4.3.1.1). Catalysed by aspartate ammonia-lyase: aspA (YE5303_29821).
- L-Aspartate <=> L-Asparagine. ATP + L-Aspartate + L-Glutamine + H2O <=> AMP + Diphosphate + L-Asparagine + L-Glutamate (R00578, EC 6.3.5.4). Catalysed by asparagine synthase (glutamine-hydrolysing): asnB (YE5303_34201).
- L-Aspartate => N6-(1,2-Dicarboxyethyl)-AMP. GTP + IMP + L-Aspartate <=> GDP + Orthophosphate + N6-(1,2-Dicarboxyethyl)-AMP (R01135, EC 6.3.4.4). Catalysed by adenylosuccinate synthase: adeK (YE5303_29521).
- N6-(1,2-Dicarboxyethyl)-AMP => Fumarate. N6-(1,2-Dicarboxyethyl)-AMP <=> Fumarate + AMP (R01083, EC 4.3.2.2). Catalysed by adenylosuccinate lyase: purB (YE5303_15041).
- L-Aspartate => N-Carbamoyl-L-aspartate. Carbamoyl phosphate + L-Aspartate <=> Orthophosphate + N-Carbamoyl-L-aspartate (R01397, EC 2.1.3.2). Catalysed by aspartate carbamoyltransferase catalytic subunit: pyrB (YE5303_01991); aspartate carbamoyltransferase regulatory subunit: pyrI (YE5303_01981).
- L-Aspartate => N-(L-Arginino)succinate. ATP + L-Citrulline + L-Aspartate <=> AMP + Diphosphate + N-(L-Arginino)succinate (R01954, EC 6.3.4.5). Catalysed by argininosuccinate synthase: argG (YE5303_24471).
- N-(L-Arginino)succinate => Fumarate. N-(L-Arginino)succinate <=> Fumarate + L-Arginine (R01086, EC 4.3.2.1). Catalysed by argininosuccinate lyase: argH (YE5303_42291).

Name of this pathway: Alanine, aspartate and glutamate metabolism - Yersinia enterocolitica (type O:5) YE53/03
KEGG pathway yee00250
Class: Metabolism > Amino acid metabolism
